Transport, extracellular in Dermacoccus nishinomiyaensis
Subsystem of AGORA 1.03 Dermacoccus nishinomiyaensis, a genome-scale metabolic model of Dermacoccus nishinomiyaensis. It holds 152 reactions and 78 genes.

- 1,2-Diacyl-sn-glycerol (dioctadecanoyl, n-C18:0) [extracellular space] -> 1,2-Diacyl-sn-glycerol (dioctadecanoyl, n-C18:0) [cytosol]. 1,2 diacylglycerol transport (extracellular to cytoplasm, n-C18:0), no gene assigned.
- meso-2,6-Diaminoheptanedioate [extracellular space] + H+ [extracellular space] <-> meso-2,6-Diaminoheptanedioate [cytosol] + H+ [cytosol]. meso-2,6-Diaminoheptanedioate transport via proton symport, reversible, no gene assigned.
- 2-Demethylmenaquinone 8 [extracellular space] + ATP [cytosol] + H2O [cytosol] -> 2-Demethylmenaquinone 8 [cytosol] + ADP [cytosol] + H+ [cytosol] + phosphate [cytosol]. 2-Demethylmenaquinone 8 uptake via ABC transporter, no gene assigned.
- 2-Oxobutanoate [extracellular space] + H+ [extracellular space] <-> 2-Oxobutanoate [cytosol] + H+ [cytosol]. 2-Oxobutanoate transport via proton symport, reversible, no gene assigned.
- L-dopa [extracellular space] + H+ [extracellular space] -> L-dopa [cytosol] + H+ [cytosol]. L-Dopa transport in via proton symport, no gene assigned.
- 3-methyl-2-oxopentanoate [extracellular space] + H+ [extracellular space] <-> 3-methyl-2-oxopentanoate [cytosol] + H+ [cytosol]. 3-Methyl-2-oxopentanoate transport via proton symport reversible, no gene assigned.
- 4-Aminobenzoate [extracellular space] + H+ [extracellular space] -> 4-Aminobenzoate [cytosol] + H+ [cytosol]. 4-aminobenzoic acid transport via proton symport, no gene assigned.
- 4-hydroxybenzoate [extracellular space] + H+ [extracellular space] <-> 4-hydroxybenzoate [cytosol] + H+ [cytosol]. 4-Hydroxybenzoate transport via proton symport, no gene assigned.
- 5-hydroxy-L-tryptophan [extracellular space] + H+ [extracellular space] -> 5-hydroxy-L-tryptophan [cytosol] + H+ [cytosol]. L-Dopa transport in via proton symport, no gene assigned.
- acetaldehyde [extracellular space] <-> acetaldehyde [cytosol]. Acetaldehyde Reversible Transport, no gene assigned.
- acetate [extracellular space] <-> acetate [cytosol]. acetate transporter, no gene assigned.
- Adenine [extracellular space] + H+ [extracellular space] <-> Adenine [cytosol] + H+ [cytosol]. adenine transport in via proton symport, reversible, no gene assigned.
- L-alanyl-L-aspartate [extracellular space] + ATP [cytosol] + H2O [cytosol] -> ADP [cytosol] + L-alanyl-L-aspartate [cytosol] + H+ [cytosol] + phosphate [cytosol]. L-alanyl-L-aspartate transport via ABC system, encoded by g.244937.CDS.1642 or g.244937.CDS.1122 or g.244937.CDS.1488 or g.244937.CDS.1882.
- L-alanyl-L-glutamine [extracellular space] + ATP [cytosol] + H2O [cytosol] -> ADP [cytosol] + L-alanyl-L-glutamine [cytosol] + H+ [cytosol] + phosphate [cytosol]. L-alanyl-L-glutamine transport via ABC system, encoded by g.244937.CDS.1642 or g.244937.CDS.1122 or g.244937.CDS.1488 or g.244937.CDS.1882.
- L-alanyl-L-glutamate [extracellular space] + ATP [cytosol] + H2O [cytosol] -> ADP [cytosol] + L-alanyl-L-glutamate [cytosol] + H+ [cytosol] + phosphate [cytosol]. L-alanyl-L-glutamate transport via ABC system, encoded by g.244937.CDS.1642 or g.244937.CDS.1122 or g.244937.CDS.1488 or g.244937.CDS.1882.
- L-alanylglycine [extracellular space] + ATP [cytosol] + H2O [cytosol] -> ADP [cytosol] + L-alanylglycine [cytosol] + H+ [cytosol] + phosphate [cytosol]. L-alanylglycine transport via ABC system, encoded by g.244937.CDS.1642 or g.244937.CDS.1122 or g.244937.CDS.1488 or g.244937.CDS.1882.
- L-alanyl-L-histidine [extracellular space] + ATP [cytosol] + H2O [cytosol] -> ADP [cytosol] + L-alanyl-L-histidine [cytosol] + H+ [cytosol] + phosphate [cytosol]. L-alanyl-L-histidine transport via ABC system, encoded by g.244937.CDS.1642 or g.244937.CDS.1122 or g.244937.CDS.1488 or g.244937.CDS.1882.
- L-alanyl-L-leucine [extracellular space] + ATP [cytosol] + H2O [cytosol] -> ADP [cytosol] + L-alanyl-L-leucine [cytosol] + H+ [cytosol] + phosphate [cytosol]. L-alanyl-L-leucine transport via ABC system, encoded by g.244937.CDS.1642 or g.244937.CDS.1122 or g.244937.CDS.1488 or g.244937.CDS.1882.
- L-alanyl-L-threonine [extracellular space] + ATP [cytosol] + H2O [cytosol] -> ADP [cytosol] + L-alanyl-L-threonine [cytosol] + H+ [cytosol] + phosphate [cytosol]. L-alanyl-L-threonine transport via ABC system, encoded by g.244937.CDS.1642 or g.244937.CDS.1122 or g.244937.CDS.1488 or g.244937.CDS.1882.
- L-alanine [extracellular space] + H+ [extracellular space] <-> L-alanine [cytosol] + H+ [cytosol]. L-Alanine Reversible Transport via Proton Symport, no gene assigned.
- Allantoin [extracellular space] + H+ [extracellular space] <-> Allantoin [cytosol] + H+ [cytosol]. Allatoin transport in via proton symport, encoded by g.244937.CDS.2301.
- L-asparagine [extracellular space] + H+ [extracellular space] <-> L-asparagine [cytosol] + H+ [cytosol]. L-asparagine reversible transport via proton symport, no gene assigned.
- arsenite [extracellular space] <-> arsenite [cytosol]. arsenite transport via diffusion, encoded by g.244937.CDS.1761 or g.244937.CDS.875.
- arsenate [extracellular space] <-> arsenate [cytosol]. Arsenate transport via permease, encoded by g.244937.CDS.1761 or g.244937.CDS.875.
- L-aspartate(1-) [extracellular space] + H+ [extracellular space] <-> L-aspartate(1-) [cytosol] + H+ [cytosol]. L-aspartate reversible transport via proton symport, no gene assigned.
- ATP [cytosol] + butanesulfonate [extracellular space] + H2O [cytosol] -> ADP [cytosol] + butanesulfonate [cytosol] + H+ [cytosol] + phosphate [cytosol]. butanesulfonate transport via ABC system, encoded by g.244937.CDS.1432 and unknown gene and g.244937.CDS.1128.
- calcium(2+) [extracellular space] + H+ [cytosol] -> calcium(2+) [cytosol] + H+ [extracellular space]. Calcium transport via proton antiport, irreversible, encoded by g.244937.CDS.1517.
- ATP [cytosol] + Cadmium [cytosol] + H2O [cytosol] -> ADP [cytosol] + Cadmium [extracellular space] + H+ [cytosol] + phosphate [cytosol]. cadmium transport out via ABC system (EC 3.6.3.3, 3.6.3.46), encoded by g.244937.CDS.157 or g.244937.CDS.826 or g.244937.CDS.352 or g.244937.CDS.228.
- Cadmium [cytosol] + H+ [extracellular space] + potassium [extracellular space] <-> Cadmium [extracellular space] + H+ [cytosol] + potassium [cytosol]. cadmium transport out via antiport, reversible, encoded by g.244937.CDS.1975 or g.244937.CDS.446.
- H+ [extracellular space] + potassium [cytosol] <-> H+ [cytosol] + potassium [extracellular space]. potassium proton antiporter, encoded by g.244937.CDS.959 or g.244937.CDS.1540.
- ATP [cytosol] + H2O [cytosol] + potassium [extracellular space] -> ADP [cytosol] + H+ [extracellular space] + potassium [cytosol] + phosphate [cytosol]. H+/K+ Gastric/Non-Gastric P-ATPase And ABC ATPase (EC 3.6.3.10, 3.6.3.12), encoded by g.244937.CDS.2730 or g.244937.CDS.2292 or g.244937.CDS.2564.
- H+ [extracellular space] + potassium [extracellular space] + Zinc [cytosol] <-> H+ [cytosol] + potassium [cytosol] + Zinc [extracellular space]. Zinc transport out via antiport, encoded by g.244937.CDS.1975 or g.244937.CDS.446.
- ATP [cytosol] + H2O [cytosol] + Zinc [extracellular space] -> ADP [cytosol] + H+ [cytosol] + phosphate [cytosol] + Zinc [cytosol]. zinc transport via ABC system (EC 3.6.3.5), encoded by g.244937.CDS.1265 and g.244937.CDS.1116 and g.244937.CDS.1362.
- ATP [cytosol] + L-cysteinylglycine [extracellular space] + H2O [cytosol] -> ADP [cytosol] + L-cysteinylglycine [cytosol] + H+ [cytosol] + phosphate [cytosol]. L-cysteinylglycine transport via ABC system, encoded by g.244937.CDS.1642 or g.244937.CDS.1122 or g.244937.CDS.1488 or g.244937.CDS.1882.
- Choline [extracellular space] + H+ [extracellular space] <-> Choline [cytosol] + H+ [cytosol]. choline transport via proton symport, reversible, encoded by g.244937.CDS.1409 or g.244937.CDS.1303.
- CO2 [extracellular space] <-> CO2 [cytosol]. CO2 Transporter via Diffusion, encoded by unknown gene.
- Co2+ [cytosol] <-> Co2+ [extracellular space]. cobalt transport in/out via permease (no H+), encoded by g.244937.CDS.2457 or g.244937.CDS.1739 or g.244937.CDS.712.
- cytosine [extracellular space] + H+ [extracellular space] <-> cytosine [cytosol] + H+ [cytosol]. cytosine transport inout via proton symporter, encoded by g.244937.CDS.2301.
- L-cysteine [extracellular space] + H+ [extracellular space] <-> L-cysteine [cytosol] + H+ [cytosol]. L-cysteine reversible transport via proton symport, no gene assigned.
- Cytidine [extracellular space] + H+ [extracellular space] <-> Cytidine [cytosol] + H+ [cytosol]. Cytidine Transport in via Proton Symport, Reversible, no gene assigned.
- 2-deoxyadenosine [extracellular space] + H+ [extracellular space] <-> 2-deoxyadenosine [cytosol] + H+ [cytosol]. deoxyadenosine transport in via proton symport reversible, no gene assigned.
- D-alanine [extracellular space] + H+ [extracellular space] <-> D-alanine [cytosol] + H+ [cytosol]. D-Alanine Transport via Proton Symport, encoded by (g.244937.CDS.1388 or g.244937.CDS.2154) or ((g.244937.CDS.1388 or g.244937.CDS.2154) and unknown gene).
- Deoxycytidine [extracellular space] + H+ [extracellular space] <-> Deoxycytidine [cytosol] + H+ [cytosol]. deoxycytidine transport in via proton symport reversible, no gene assigned.
- dopaminium(1+) [cytosol] + H+ [cytosol] -> dopaminium(1+) [extracellular space] + H+ [extracellular space]. Dopamine transport out via proton symport, no gene assigned.
- H+ [extracellular space] + D-serine [extracellular space] <-> H+ [cytosol] + D-serine [cytosol]. d_Serine transport via proton symport, encoded by g.244937.CDS.1388 or g.244937.CDS.2154.
- ATP [cytosol] + ethanesulfonate [extracellular space] + H2O [cytosol] -> ADP [cytosol] + ethanesulfonate [cytosol] + H+ [cytosol] + phosphate [cytosol]. ethanesulfonate transport via ABC system, encoded by g.244937.CDS.1128 and g.244937.CDS.1432 and unknown gene.
- ATP [cytosol] + Fe2+ [extracellular space] + H2O [cytosol] -> ADP [cytosol] + Fe2+ [cytosol] + H+ [cytosol] + phosphate [cytosol]. iron (II) transport via ABC system, encoded by g.244937.CDS.1553.
- ATP [cytosol] + Fe3+ [extracellular space] + H2O [cytosol] -> ADP [cytosol] + Fe3+ [cytosol] + H+ [cytosol] + phosphate [cytosol]. iron (III) transport via ABC system (EC 3.6.3.30), encoded by unknown gene.
- Fe3+ [extracellular space] -> Fe3+ [cytosol]. iron III transport, encoded by g.244937.CDS.1405 and g.244937.CDS.1096.
- Folate [extracellular space] + H+ [extracellular space] <-> Folate [cytosol] + H+ [cytosol]. Folate transport via proton simport, encoded by unknown gene.
- Formate [extracellular space] + H+ [extracellular space] <-> Formate [cytosol] + H+ [cytosol]. formate transport in via proton symport, encoded by g.244937.CDS.1743.
- ATP [cytosol] + D-Galactose [extracellular space] + H2O [cytosol] -> ADP [cytosol] + D-Galactose [cytosol] + H+ [cytosol] + phosphate [cytosol]. D-galactose transport via ABC system (EC 3.6.3.17), no gene assigned.
- glycolaldehyde [extracellular space] <-> glycolaldehyde [cytosol]. Glycoaldehydye reversible transport, no gene assigned.
- ATP [cytosol] + D-glucose [extracellular space] + H2O [cytosol] -> ADP [cytosol] + D-glucose [cytosol] + H+ [cytosol] + phosphate [cytosol]. D-glucose transport via ABC system (EC 3.6.3.17), no gene assigned.
- L-glutamine [extracellular space] + H+ [extracellular space] <-> L-glutamine [cytosol] + H+ [cytosol]. L-glutamine reversible transport via proton symport, no gene assigned.
- L-glutamate(1-) [extracellular space] + H+ [extracellular space] <-> L-glutamate(1-) [cytosol] + H+ [cytosol]. L-glutamate transport via proton symport, reversible, no gene assigned.
- ATP [cytosol] + Glycyl-L-asparagine [extracellular space] + H2O [cytosol] -> ADP [cytosol] + Glycyl-L-asparagine [cytosol] + H+ [cytosol] + phosphate [cytosol]. Glycyl-L-asparagine transport via ABC system, encoded by g.244937.CDS.1642 or g.244937.CDS.1122 or g.244937.CDS.1488 or g.244937.CDS.1882.
- ATP [cytosol] + Glycyl-L-aspartate [extracellular space] + H2O [cytosol] -> ADP [cytosol] + Glycyl-L-aspartate [cytosol] + H+ [cytosol] + phosphate [cytosol]. Glycyl-L-aspartate transport via ABC system, encoded by g.244937.CDS.1642 or g.244937.CDS.1122 or g.244937.CDS.1488 or g.244937.CDS.1882.
- ATP [cytosol] + glycine betaine [extracellular space] + H2O [cytosol] -> ADP [cytosol] + glycine betaine [cytosol] + H+ [cytosol] + phosphate [cytosol]. Glycine betaine transport via ABC system, encoded by g.244937.CDS.2658.
- ATP [cytosol] + Glycerol 3-phosphate [extracellular space] + H2O [cytosol] -> ADP [cytosol] + Glycerol 3-phosphate [cytosol] + H+ [cytosol] + phosphate [cytosol]. sn-Glycerol 3-phosphate transport via ABC system (EC 3.6.3.20), encoded by (g.244937.CDS.1169 or g.244937.CDS.2464) or g.244937.CDS.1618 or g.244937.CDS.1499 or g.244937.CDS.1865.
- ATP [cytosol] + Gly-Cys [extracellular space] + H2O [cytosol] -> ADP [cytosol] + Gly-Cys [cytosol] + H+ [cytosol] + phosphate [cytosol]. Gly-Cys ABC transporter, encoded by g.244937.CDS.1642 or g.244937.CDS.1122 or g.244937.CDS.1488 or g.244937.CDS.1882.
- Glycerol [cytosol] <-> Glycerol [extracellular space]. Glycerol Transport via Channel, encoded by g.244937.CDS.872.
- ATP [cytosol] + Glycyl-L-glutamine [extracellular space] + H2O [cytosol] -> ADP [cytosol] + Glycyl-L-glutamine [cytosol] + H+ [cytosol] + phosphate [cytosol]. Glycyl-L-glutamine transport via ABC system, encoded by g.244937.CDS.1642 or g.244937.CDS.1122 or g.244937.CDS.1488 or g.244937.CDS.1882.
- ATP [cytosol] + Glycyl-L-glutamate [extracellular space] + H2O [cytosol] -> ADP [cytosol] + Glycyl-L-glutamate [cytosol] + H+ [cytosol] + phosphate [cytosol]. Glycyl-L-glutamate transport via ABC system, encoded by g.244937.CDS.1642 or g.244937.CDS.1122 or g.244937.CDS.1488 or g.244937.CDS.1882.
- Glycylleucine [extracellular space] + H+ [extracellular space] -> Glycylleucine [cytosol] + H+ [cytosol]. Transport of Glycylleucine by the Apical Pept1 Amino Acid Transporters, encoded by g.244937.CDS.1642 or g.244937.CDS.1122 or g.244937.CDS.1488 or g.244937.CDS.1882.
- ATP [cytosol] + Glycyl-L-methionine [extracellular space] + H2O [cytosol] -> ADP [cytosol] + Glycyl-L-methionine [cytosol] + H+ [cytosol] + phosphate [cytosol]. Glycyl-L-methionine transport via ABC system, encoded by g.244937.CDS.1642 or g.244937.CDS.1122 or g.244937.CDS.1488 or g.244937.CDS.1882.
- ATP [cytosol] + Glycylphenylalanine [extracellular space] + H2O [cytosol] -> ADP [cytosol] + Glycylphenylalanine [cytosol] + H+ [cytosol] + phosphate [cytosol]. Glycyl-L-phenylalanine transport via ABC system, encoded by g.244937.CDS.1642 or g.244937.CDS.1122 or g.244937.CDS.1488 or g.244937.CDS.1882.
- ATP [cytosol] + Glycylproline [extracellular space] + H2O [cytosol] -> ADP [cytosol] + Glycylproline [cytosol] + H+ [cytosol] + phosphate [cytosol]. Glycyl-L-proline transport via ABC system, encoded by g.244937.CDS.1642 or g.244937.CDS.1122 or g.244937.CDS.1488 or g.244937.CDS.1882.
- ATP [cytosol] + Glycyl-L-tyrosine [extracellular space] + H2O [cytosol] -> ADP [cytosol] + Glycyl-L-tyrosine [cytosol] + H+ [cytosol] + phosphate [cytosol]. Glycyl-L-tyrosine transport via ABC system, encoded by g.244937.CDS.1642 or g.244937.CDS.1122 or g.244937.CDS.1488 or g.244937.CDS.1882.
- Glycine [extracellular space] + H+ [extracellular space] <-> Glycine [cytosol] + H+ [cytosol]. Glycine Reversible Transport via Proton Symport, encoded by g.244937.CDS.2154 or g.244937.CDS.1388.
- Reduced glutathione [extracellular space] -> Reduced glutathione [cytosol]. glutathione transport, no gene assigned.
- Guanine [extracellular space] <-> Guanine [cytosol]. Transport of Guanine, no gene assigned.
- Guanine [extracellular space] + H+ [extracellular space] -> Guanine [cytosol] + H+ [cytosol]. guanine transport in via proton symport, no gene assigned.
- H2O [extracellular space] <-> H2O [cytosol]. H2O Transport via Diffusion, encoded by unknown gene.
- Hydrogen sulfide [extracellular space] <-> Hydrogen sulfide [cytosol]. h2s transport (diffusion), no gene assigned.
- ATP [cytosol] + H2O [cytosol] + Protoheme [extracellular space] -> ADP [cytosol] + H+ [cytosol] + Protoheme [cytosol] + phosphate [cytosol]. Heme transport via ABC system (EC 3.6.3.41), no gene assigned.
- ATP [cytosol] + H2O [cytosol] + hexanesulfonate [extracellular space] -> ADP [cytosol] + H+ [cytosol] + hexanesulfonate [cytosol] + phosphate [cytosol]. hexanesulfonate transport via ABC system, encoded by unknown gene and g.244937.CDS.1432 and g.244937.CDS.1128.
- ATP [cytosol] + H2O [cytosol] + Hg2+ [cytosol] -> ADP [cytosol] + H+ [cytosol] + Hg2+ [extracellular space] + phosphate [cytosol]. Mercury (Hg+2) ABC transporter, encoded by g.244937.CDS.157 or g.244937.CDS.826 or g.244937.CDS.352 or g.244937.CDS.228.
- H+ [cytosol] + histamium [cytosol] -> H+ [extracellular space] + histamium [extracellular space]. Histamine transport out via proton symport, no gene assigned.
- ATP [cytosol] + H2O [cytosol] + L-histidine [extracellular space] -> ADP [cytosol] + H+ [cytosol] + L-histidine [cytosol] + phosphate [cytosol]. L-histidine transport via ABC system (EC 3.6.3.21), encoded by g.244937.CDS.2280.
- Hypoxanthine [extracellular space] -> Hypoxanthine [cytosol]. Hypoxanthine transport irreversible, encoded by g.244937.CDS.647.
- H+ [extracellular space] + L-isoleucine [extracellular space] <-> H+ [cytosol] + L-isoleucine [cytosol]. L-isoleucine reversible transport via proton symport, encoded by g.244937.CDS.523.
- H+ [extracellular space] + indole-3-acetate [extracellular space] <-> H+ [cytosol] + indole-3-acetate [cytosol]. Indole-3-acetate transport in via proton symport reversible, no gene assigned.
- Inosine [extracellular space] <-> Inosine [cytosol]. Transport of Inosine (Diffusion), no gene assigned.
- ATP [cytosol] + H2O [cytosol] + Isethionic acid [extracellular space] -> ADP [cytosol] + H+ [cytosol] + Isethionic acid [cytosol] + phosphate [cytosol]. isethionate transport via ABC system, encoded by g.244937.CDS.1432 and unknown gene and g.244937.CDS.1128.
- L-cysteate(1-) [extracellular space] + ATP [cytosol] + H2O [cytosol] -> L-cysteate(1-) [cytosol] + ADP [cytosol] + H+ [cytosol] + phosphate [cytosol]. L-cysteate transport via ABC system, encoded by g.244937.CDS.1432 and unknown gene and g.244937.CDS.1128.
- H+ [extracellular space] + L-leucine [extracellular space] <-> H+ [cytosol] + L-leucine [cytosol]. L-leucine reversible transport via proton symport, encoded by g.244937.CDS.523.
- H+ [extracellular space] + (S)-lactate [extracellular space] <-> H+ [cytosol] + (S)-lactate [cytosol]. L-Lactate Reversible Transport via Proton Symport, encoded by g.244937.CDS.2428.
- ATP [cytosol] + H2O [cytosol] + Maltohexaose [extracellular space] -> ADP [cytosol] + H+ [cytosol] + Maltohexaose [cytosol] + phosphate [cytosol]. maltohexaose transport via ABC system, encoded by (g.244937.CDS.2394 or g.244937.CDS.617) or (g.244937.CDS.2022 or g.244937.CDS.713) or g.244937.CDS.824 or g.244937.CDS.2365.
- ATP [cytosol] + H2O [cytosol] + maltotriose [extracellular space] -> ADP [cytosol] + H+ [cytosol] + maltotriose [cytosol] + phosphate [cytosol]. Maltotriose transport via ABC system (EC 3.6.3), encoded by (g.244937.CDS.2022 or g.244937.CDS.713) and (g.244937.CDS.617 or g.244937.CDS.2394) and g.244937.CDS.2365 and g.244937.CDS.824.
- ATP [cytosol] + H2O [cytosol] + Maltose [extracellular space] -> ADP [cytosol] + H+ [cytosol] + Maltose [cytosol] + phosphate [cytosol]. maltose transport via ABC system (EC 3.6.3.19), encoded by g.244937.CDS.824 or ((g.244937.CDS.713 or g.244937.CDS.2022) and (g.244937.CDS.617 or g.244937.CDS.2394) and g.244937.CDS.2365).
- ATP [cytosol] + H2O [cytosol] + L-methionyl-L-alanine [extracellular space] -> ADP [cytosol] + H+ [cytosol] + L-methionyl-L-alanine [cytosol] + phosphate [cytosol]. L-methionyl-L-alanine transport via ABC system, encoded by g.244937.CDS.1642 or g.244937.CDS.1122 or g.244937.CDS.1488 or g.244937.CDS.1882.
- ATP [cytosol] + H2O [cytosol] + D-Methionine [extracellular space] -> ADP [cytosol] + H+ [cytosol] + D-Methionine [cytosol] + phosphate [cytosol]. D-methionine transport via ABC system, encoded by g.244937.CDS.2324 and g.244937.CDS.2312 and unknown gene.
- ATP [cytosol] + H2O [cytosol] + L-Methionine Sulfoxide [extracellular space] -> ADP [cytosol] + H+ [cytosol] + L-Methionine Sulfoxide [cytosol] + phosphate [cytosol]. L-methionine S-oxide transport via ABC system, encoded by unknown gene and g.244937.CDS.2324 and g.244937.CDS.2312.
- L-Methionine Sulfoxide + Reduced thioredoxin <-> H2O + L-methionine + Oxidized thioredoxin in the cytosol. L-methionine-S-oxide reductase, reversible, encoded by g.244937.CDS.2065.
- H+ [extracellular space] + L-methionine [extracellular space] <-> H+ [cytosol] + L-methionine [cytosol]. L-methionine reversible transport via proton symport, no gene assigned.
- ATP [cytosol] + H2O [cytosol] + L-methionine-R-sulfoxide [extracellular space] -> ADP [cytosol] + H+ [cytosol] + L-methionine-R-sulfoxide [cytosol] + phosphate [cytosol]. L-methionine R-oxide transport via ABC system, encoded by unknown gene and g.244937.CDS.2324 and g.244937.CDS.2312.
- ATP [cytosol] + H2O [cytosol] + L-methionine [extracellular space] -> ADP [cytosol] + H+ [cytosol] + L-methionine [cytosol] + phosphate [cytosol]. L-methionine transport via ABC system, encoded by unknown gene and g.244937.CDS.2312 and g.244937.CDS.2324.
- Menaquinone 8 [cytosol] <-> Menaquinone 8 [extracellular space]. Menaquinone Secretion/ Uptake (Menaquinone 8), no gene assigned.
- H+ [extracellular space] + Mn2+ [extracellular space] -> H+ [cytosol] + Mn2+ [cytosol]. manganese transport in via proton symport, encoded by unknown gene.
- ATP [cytosol] + H2O [cytosol] + 3-(n-Morpholino)Propanesulfonic Acid [extracellular space] -> ADP [cytosol] + H+ [cytosol] + 3-(n-Morpholino)Propanesulfonic Acid [cytosol] + phosphate [cytosol]. MOPS transport via ABC system, encoded by g.244937.CDS.1128 and g.244937.CDS.1432 and unknown gene.
- ATP [cytosol] + H2O [cytosol] + methanesulfonate [extracellular space] -> ADP [cytosol] + H+ [cytosol] + methanesulfonate [cytosol] + phosphate [cytosol]. methanesulfonate transport via ABC system (periplasm), encoded by unknown gene and g.244937.CDS.1432 and g.244937.CDS.1128.
- H+ [cytosol] + Nicotinate [cytosol] <-> H+ [extracellular space] + Nicotinate [extracellular space]. Nicotinic acid transport by proton symport reversible, no gene assigned.
- H+ [extracellular space] + Sodium [cytosol] <-> H+ [cytosol] + Sodium [extracellular space]. Sodium Proton Antiporter (H:Na Is 1:1), encoded by g.244937.CDS.2139 or (g.244937.CDS.234 or g.244937.CDS.2761) or (unknown gene and (g.244937.CDS.234 or g.244937.CDS.2761)).
- Ammonium [extracellular space] <-> Ammonium [cytosol]. Transport of Ammonium ion, encoded by g.244937.CDS.1119.
- ATP [cytosol] + H2O [cytosol] + nickel [extracellular space] -> ADP [cytosol] + H+ [cytosol] + nickel [cytosol] + phosphate [cytosol]. nickel transport via ABC system (EC 3.6.3.24), encoded by g.244937.CDS.1447.
- H+ [extracellular space] + Nitrite [extracellular space] <-> H+ [cytosol] + Nitrite [cytosol]. nitrite transport in via proton symport, reversible, encoded by g.244937.CDS.842.
- H+ [extracellular space] + Nitrate [extracellular space] -> H+ [cytosol] + Nitrate [cytosol]. nitrate transport in via proton symport, encoded by g.244937.CDS.842.
- O2 [extracellular space] <-> O2 [cytosol]. O2 Transport (Diffusion), encoded by unknown gene.
- octadecenoate (n-C18:1) [extracellular space] <-> octadecenoate (n-C18:1) [cytosol]. Fatty Acid Transport via Diffusion, no gene assigned.
- H+ [extracellular space] + Ornithine [extracellular space] <-> H+ [cytosol] + Ornithine [cytosol]. orntithine reversible transport in via proton symport, no gene assigned.
- ATP [cytosol] + H2O [cytosol] + Lead [cytosol] -> ADP [cytosol] + H+ [cytosol] + Lead [extracellular space] + phosphate [cytosol]. Lead (Pb+2) ABC transporter, encoded by g.244937.CDS.157 or g.244937.CDS.826 or g.244937.CDS.352 or g.244937.CDS.228.
- H+ [extracellular space] + L-phenylalanine [extracellular space] <-> H+ [cytosol] + L-phenylalanine [cytosol]. L-phenylalanine reversible transport via proton symport, encoded by (g.244937.CDS.2618 or g.244937.CDS.2189) and unknown gene.
- ATP [cytosol] + H2O [cytosol] + phosphate [extracellular space] -> ADP [cytosol] + H+ [cytosol] + 2 phosphate [cytosol]. phosphate transport via ABC system (EC 3.6.3.27), encoded by g.244937.CDS.2606 and g.244937.CDS.2815 and g.244937.CDS.2524 and g.244937.CDS.2725.
- H+ [extracellular space] + phosphate [extracellular space] <-> H+ [cytosol] + phosphate [cytosol]. Transport of Orthophosphate, encoded by g.244937.CDS.1475.
- H+ [cytosol] + Diphosphate [cytosol] -> H+ [extracellular space] + Diphosphate [extracellular space]. Diphosphate export via proton symport, encoded by g.244937.CDS.1475.
- L-proline [extracellular space] <-> L-proline [cytosol]. Transport of Proline via Pat4, encoded by g.244937.CDS.2801 or g.244937.CDS.694 or g.244937.CDS.2822 or g.244937.CDS.139.
- ATP [cytosol] + H2O [cytosol] + L-proline [extracellular space] -> ADP [cytosol] + H+ [cytosol] + phosphate [cytosol] + L-proline [cytosol]. L-proline transport via ABC system, encoded by g.244937.CDS.2658.
- H+ [extracellular space] + L-proline [extracellular space] -> H+ [cytosol] + L-proline [cytosol]. L proline transport in via proton symport, encoded by g.244937.CDS.2801 or g.244937.CDS.694 or g.244937.CDS.139 or g.244937.CDS.2822.
- ATP [cytosol] + H2O [cytosol] + Pyridoxamine [extracellular space] -> ADP [cytosol] + H+ [cytosol] + phosphate [cytosol] + Pyridoxamine [cytosol]. Pyridoxamine transport via ECF transporter, no gene assigned.
- ATP [cytosol] + H2O [cytosol] + Pyridoxine [extracellular space] -> ADP [cytosol] + H+ [cytosol] + phosphate [cytosol] + Pyridoxine [cytosol]. Pyridoxine transport via ECF transporter, no gene assigned.
- ATP [cytosol] + H2O [cytosol] + Pyridoxal [extracellular space] -> ADP [cytosol] + H+ [cytosol] + phosphate [cytosol] + Pyridoxal [cytosol]. Pyridoxal transport via ECF transporter, no gene assigned.
- ATP [cytosol] + H2O [cytosol] + Ubiquinone-8 [extracellular space] -> ADP [cytosol] + H+ [cytosol] + phosphate [cytosol] + Ubiquinone-8 [cytosol]. Ubiquinone-8 uptake via ABC transporter, no gene assigned.
- H+ [extracellular space] + L-serine [extracellular space] <-> H+ [cytosol] + L-serine [cytosol]. L-serine reversible transport via proton symport, encoded by g.244937.CDS.1388 or g.244937.CDS.2154.
- ATP [cytosol] + H2O [cytosol] + Siroheme [extracellular space] -> ADP [cytosol] + H+ [cytosol] + phosphate [cytosol] + Siroheme [cytosol]. Siroheme transport via ABC system, no gene assigned.
- H+ [extracellular space] + sulfate [extracellular space] <-> H+ [cytosol] + sulfate [cytosol]. sulfate transport in via proton symport, no gene assigned.
- ATP [cytosol] + H2O [cytosol] + Spermidine [extracellular space] -> ADP [cytosol] + H+ [cytosol] + phosphate [cytosol] + Spermidine [cytosol]. spermidine transport via ABC system (EC 3.6.3.31), encoded by unknown gene.
- H+ [cytosol] + serotonin(1+) [cytosol] -> H+ [extracellular space] + serotonin(1+) [extracellular space]. Dopamine transport out via proton symport, no gene assigned.
- H+ [extracellular space] + Succinate [extracellular space] <-> H+ [cytosol] + Succinate [cytosol]. succinate transport via proton symport, no gene assigned.
- ATP [cytosol] + H2O [cytosol] + sulfoacetate [extracellular space] -> ADP [cytosol] + H+ [cytosol] + phosphate [cytosol] + sulfoacetate [cytosol]. sulfoacetate transport via ABC system, encoded by unknown gene and g.244937.CDS.1432 and g.244937.CDS.1128.
- ATP [cytosol] + H2O [cytosol] + Taurine [extracellular space] -> ADP [cytosol] + H+ [cytosol] + phosphate [cytosol] + Taurine [cytosol]. taurine transport via ABC system (EC 3.6.3.36), encoded by g.244937.CDS.1432 and unknown gene and g.244937.CDS.1128.
- H+ [extracellular space] + Thymidine [extracellular space] <-> H+ [cytosol] + Thymidine [cytosol]. Thymidine Transport in via Proton Symport Reversible, no gene assigned.
- ATP [cytosol] + H2O [cytosol] + Thiamin [extracellular space] -> ADP [cytosol] + H+ [cytosol] + phosphate [cytosol] + Thiamin [cytosol]. thiamine transport via ABC system, encoded by g.244937.CDS.197 and g.244937.CDS.895 and g.244937.CDS.485.
- H+ [cytosol] + Thiamin [extracellular space] <-> H+ [extracellular space] + Thiamin [cytosol]. Thiamine Transport in via Proton Antiport, encoded by g.244937.CDS.2301.
- H+ [extracellular space] + L-threonine [extracellular space] <-> H+ [cytosol] + L-threonine [cytosol]. L-threonine reversible transport via proton symport, no gene assigned.
- H+ [extracellular space] + L-tryptophan [extracellular space] <-> H+ [cytosol] + L-tryptophan [cytosol]. L-tryptophan reversible transport via proton symport, encoded by g.244937.CDS.2189 or g.244937.CDS.2618.
- H+ [cytosol] + tryptaminium [cytosol] -> H+ [extracellular space] + tryptaminium [extracellular space]. Tryptamine transport out via proton symport, no gene assigned.
- H+ [extracellular space] + tyraminium [extracellular space] <-> H+ [cytosol] + tyraminium [cytosol]. Tyramine transport in via proton symport reversible, no gene assigned.
- H+ [extracellular space] + L-tyrosine [extracellular space] <-> H+ [cytosol] + L-tyrosine [cytosol]. L-tyrosine reversible transport via proton symport, encoded by g.244937.CDS.2189 or g.244937.CDS.2618.
- H+ [extracellular space] + uracil [extracellular space] -> H+ [cytosol] + uracil [cytosol]. uracil transport in via proton symport, encoded by g.244937.CDS.2301 or g.244937.CDS.1883.
- H+ [extracellular space] + Uridine [extracellular space] <-> H+ [cytosol] + Uridine [cytosol]. Uridine Transport in via Proton Symport Reversible, no gene assigned.
- H+ [extracellular space] + L-valine [extracellular space] <-> H+ [cytosol] + L-valine [cytosol]. L-valine reversible transport via proton symport, encoded by g.244937.CDS.523.
- Chloride [extracellular space] <-> Chloride [cytosol]. Major Facilitator(MFS) TCDB:2.A.1.14.6, encoded by unknown gene.
- ATP [cytosol] + Cu2+ [extracellular space] + H2O [cytosol] -> ADP [cytosol] + Cu2+ [cytosol] + H+ [cytosol] + phosphate [cytosol]. Copper transport via ABC system (EC 3.6.3.4), encoded by g.244937.CDS.157 or g.244937.CDS.228 or g.244937.CDS.352 or g.244937.CDS.826.
- ATP [cytosol] + Cu2+ [cytosol] + H2O [cytosol] -> ADP [cytosol] + Cu2+ [extracellular space] + H+ [cytosol] + phosphate [cytosol]. Copper export via ATPase (EC 3.6.3, 3.6.3.4), encoded by g.244937.CDS.157 or g.244937.CDS.826 or g.244937.CDS.352 or g.244937.CDS.228.
- H+ [extracellular space] + L-lysinium(1+) [extracellular space] <-> H+ [cytosol] + L-lysinium(1+) [cytosol]. L-lysine reversible transport via proton symport, encoded by g.244937.CDS.24.
- H+ [extracellular space] + L-lysinium(1+) [cytosol] -> H+ [cytosol] + L-lysinium(1+) [extracellular space]. L-lysine transport out via proton antiport (cytoplasm to extracellular), encoded by g.244937.CDS.2803.
- ATP [cytosol] + H2O [cytosol] + magnesium [extracellular space] -> ADP [cytosol] + H+ [cytosol] + magnesium [cytosol] + phosphate [cytosol]. magnesium transport via ABC system (EC 3.6.3.2), encoded by unknown gene.
- magnesium [cytosol] <-> magnesium [extracellular space]. magnesium transport in/out via permease (no H+), encoded by g.244937.CDS.712 or g.244937.CDS.1739 or g.244937.CDS.2457.
- propionate [cytosol] -> propionate [extracellular space]. propionate transporter, irreversible, no gene assigned.
- H+ [extracellular space] + propionate [extracellular space] -> H+ [cytosol] + propionate [cytosol]. propionate transport in via proton symport irreversible, no gene assigned.
- H+ [cytosol] + propionate [cytosol] <-> H+ [extracellular space] + propionate [extracellular space]. Propionate transport via proton symport reversible, no gene assigned.

Genes: g.244937.CDS.1642, g.244937.CDS.1122, g.244937.CDS.1488, g.244937.CDS.1882, g.244937.CDS.2301, g.244937.CDS.1761, g.244937.CDS.875, g.244937.CDS.1432, g.244937.CDS.1128, g.244937.CDS.1517, g.244937.CDS.157, g.244937.CDS.826, g.244937.CDS.352, g.244937.CDS.228, g.244937.CDS.1975, g.244937.CDS.446, g.244937.CDS.1409, g.244937.CDS.1303, g.244937.CDS.2457, g.244937.CDS.1739, g.244937.CDS.712, g.244937.CDS.1388, g.244937.CDS.2154, g.244937.CDS.1553, g.244937.CDS.1405, g.244937.CDS.1096, g.244937.CDS.1743, g.244937.CDS.2658, g.244937.CDS.1169, g.244937.CDS.2464, g.244937.CDS.1618, g.244937.CDS.1499, g.244937.CDS.1865, g.244937.CDS.872, g.244937.CDS.2280, g.244937.CDS.2730, g.244937.CDS.2292, g.244937.CDS.2564, g.244937.CDS.647, g.244937.CDS.523, g.244937.CDS.959, g.244937.CDS.1540, g.244937.CDS.24, g.244937.CDS.2803, g.244937.CDS.2428, g.244937.CDS.2394, g.244937.CDS.617, g.244937.CDS.2022, g.244937.CDS.713, g.244937.CDS.824, g.244937.CDS.2365, g.244937.CDS.2324, g.244937.CDS.2312, g.244937.CDS.2065, g.244937.CDS.2139, g.244937.CDS.234, g.244937.CDS.2761, g.244937.CDS.1119, g.244937.CDS.1447, g.244937.CDS.842, g.244937.CDS.2618, g.244937.CDS.2189, g.244937.CDS.2606, g.244937.CDS.2815, g.244937.CDS.2524, g.244937.CDS.2725, g.244937.CDS.1475, g.244937.CDS.2801, g.244937.CDS.694, g.244937.CDS.2822, g.244937.CDS.139, g.244937.CDS.197, g.244937.CDS.895, g.244937.CDS.485, g.244937.CDS.1883, g.244937.CDS.1265, g.244937.CDS.1116, g.244937.CDS.1362